MAGs_co_1366 (ParkinsonLab/ChickenGIT_modeling): GDP-D-rhamnose biosynthesis
Organism: an organism or community that the file does not name
3 reactions and 2 genes.

1. GDP-mannose 4,6-hydro-lyase (GDP-4-dehydro-6-deoxy-D-mannose-forming) (rxn00642_c0), EC 4.2.1.47
   GDP-mannose → H2O + GDP-4-dehydro-D-rhamnose  (cytosol)
   Genes: MAGs_co_1366_fna32_1308_247
   KEGG R00888; MetaNetX MNXR100377

2. GDP-6-deoxy-D-mannose:NAD+ 4-oxidoreductase (rxn02438_c0), EC 1.1.1.281, 1.1.1.187
   NAD + GDP-D-rhamnose ⇌ H+ + NADH + GDP-4-dehydro-D-rhamnose  (cytosol)
   Genes: MAGs_co_1366_fna135_2177_3118
   KEGG R03397; MetaNetX MNXR108145

3. GDP-6-deoxy-D-mannose:NADP+ 4-oxidoreductase (rxn02440_c0), EC 1.1.1.281, 1.1.1.187
   NADP + GDP-D-rhamnose ⇌ H+ + NADPH + GDP-4-dehydro-D-rhamnose  (cytosol)
   Genes: MAGs_co_1366_fna135_2177_3118
   KEGG R03399; MetaNetX MNXR108147